Glycine, serine and threonine metabolism in Saccharomyces cerevisiae S288C
Subsystem of The Consensus Genome-Scale Metabolic Model of Yeast (hongzhonglu/digital_cell_course), a genome-scale metabolic model of Saccharomyces cerevisiae S288C. It holds 24 reactions and 21 genes.

- ATP + L-aspartate => 4-phospho-L-aspartate + ADP in the cytoplasm. aspartate kinase (EC 2.7.2.4), encoded by HOM3. PMID 9315655.
- 4-phospho-L-aspartate + H+ + NADPH => L-aspartate 4-semialdehyde + NADP(+) + phosphate in the cytoplasm. aspartate-semialdehyde dehydrogenase (EC 1.2.1.11), encoded by HOM2. PMID 2570346.
- H+ + L-aspartate 4-semialdehyde + NADH => L-homoserine + NAD in the cytoplasm. homoserine dehydrogenase (NADH) (EC 1.1.1.3), encoded by HOM6. PMID 8500624, 11341914.
- ATP + L-homoserine => ADP + H+ + O-phospho-L-homoserine in the cytoplasm. homoserine kinase (EC 2.7.1.39), encoded by THR1. PMID 8973190.
- H2O + O-phospho-L-homoserine => L-threonine + phosphate in the cytoplasm. threonine synthase (EC 4.2.3.1), encoded by THR4. PMID 8082795.
- L-threonine => 2-oxobutanoate + ammonium in the cytoplasm. L-threonine deaminase (EC 4.3.1.17, 4.3.1.19), encoded by CHA1. PMID 1628804.
- L-allothreonine + NADP(+) <=> H+ + L-2-amino-3-oxobutanoate + NADPH in the cytoplasm. L-allo-threonine dehydrogenase (EC 1.1.1.381), encoded by ORA1. PMID 12535615.
- CoA + L-2-amino-3-oxobutanoate => acetyl-CoA + L-glycine in the cytoplasm. glycine C-acetyltransferase, no gene assigned. PMID 3086094.
- L-serine + THF <=> 5,10-methylenetetrahydrofolate + H2O + L-glycine in the cytoplasm. glycine hydroxymethyltransferase (EC 2.1.2.1), encoded by SHM2. PMID 8852837. alternative MetaNetX ID MNXR124474 (PR #220)
- H+ + L-2-amino-3-oxobutanoate => aminoacetone + CO2 in the cytoplasm. L-2-amino-3-oxobutanoate decarboxylation (spontaneous), no gene assigned.
- aminoacetone + H2O + oxygen => ammonium + hydrogen peroxide + methylglyoxal in the cytoplasm. Aminoacetone:oxygen oxidoreductase(deaminating)(flavin-containing), no gene assigned. PMID 3086094.
- L-serine + NADP(+) => H+ + L-alpha-formylglycine + NADPH in the cytoplasm. L-serine dehydrogenase (EC 1.1.1.381), encoded by ORA1. PMID 12535615.
- L-serine + THF <=> 5,10-methylenetetrahydrofolate + H2O + L-glycine in the mitochondrion. glycine hydroxymethyltransferase (EC 2.1.2.1), encoded by SHM1. PMID 22672422, 8852837. alternative MetaNetX ID MNXR124474 (PR #220)
- L-glycine + NAD + THF => 5,10-methylenetetrahydrofolate + ammonium + CO2 + NADH in the mitochondrion. glycine cleavage system (EC 1.4.4.2, 1.8.1.4, 2.1.2.10), encoded by GCV3 and GCV1 and LPD1 and GCV2.
- dihydrolipoamide + NAD => H+ + lipoamide + NADH in the mitochondrion. glycine-cleavage complex (lipoamide) (EC 1.2.4.2, 1.4.4.2, 1.8.1.4, 2.1.2.10, 2.3.1.61), encoded by (GCV3 and GCV1 and LPD1 and GCV2) or (KGD2 and LPD1 and KGD1).
- L-threonine => 2-oxobutanoate + ammonium in the mitochondrion. L-threonine deaminase (EC 4.3.1.19), encoded by ILV1. PMID 3289762.
- 3-phosphonato-D-glycerate(3-) + NAD => 3-phospho-hydroxypyruvate + H+ + NADH in the cytoplasm. phosphoglycerate dehydrogenase (EC 1.1.1.399, 1.1.1.95), encoded by SER3 or SER33. PMID 12525494.
- 3-phospho-hydroxypyruvate + L-glutamate => 2-oxoglutarate + 3-phospho-serine in the cytoplasm. phosphoserine transaminase (EC 2.6.1.52), encoded by SER1. PMID 8017107.
- NAD + 2-hydroxyglutarate <=> 2-oxoglutarate + H+ + NADH in the cytoplasm. phosphoglycerate dehydrogenase (EC 1.1.1.95), encoded by SER33 or SER3. metabolites observed in metabolomics data (PR #156)
- 3-phospho-serine + H2O => L-serine + phosphate in the cytoplasm. phosphoserine phosphatase (L-serine) (EC 3.1.3.3), encoded by SER2. PMID 1326413.
- L-homocysteine + L-serine => H2O + L-cystathionine in the cytoplasm. cystathionine beta-synthase (EC 4.2.1.22), encoded by CYS4. PMID 10766767.
- L-serine => ammonium + pyruvate in the cytoplasm. L-serine deaminase (EC 4.3.1.17, 4.3.1.19), encoded by CHA1. PMID 2194168.
- H2O + O-phospho-L-threonine => L-threonine + phosphate in the cytoplasm. acid phosphatase / phosphotransferase (EC 3.1.3.-), no gene assigned. added after the Biolog update (PR #149); rhea:30579;O-phospho-L-threonine_P Source
- H2O + O-phosphonatooxy-D-serine(2-) <=> phosphate + D-Serine in the cytoplasm. D-O-Phosphoserine phosphohydrolase (EC 3.1.3.3), no gene assigned. added after the Biolog update (PR #149); rhea:24873;O-phosphonatooxy-D-serine(2-)_P Source

Genes: HOM3, HOM2, CYS4, GCV3, GCV1, LPD1, GCV2, SHM2, SHM1, KGD2, KGD1, HOM6, THR1, ORA1, CHA1, ILV1, SER3, SER33, SER2, SER1, THR4